Path2Models BMID000000141133: Novobiocin biosynthesis
Organism: Nitrosococcus halophilus (strain Nc4)
2 reactions and 7 genes.
The model assigns no subsystems; reactions are grouped by the KEGG pathway of their KEGG reaction, so a group may be only a fragment of its pathway. Arrows are two-way because the pipeline did not curate directions.

- 2-oxoglutarate + L-tyrosine zwitterion <=> 3-(4-hydroxyphenyl)pyruvate + L-glutamate in the intracellular. L-tyrosine:2-oxoglutarate aminotransferase (EC 2.6.1.1, 2.6.1.5, 2.6.1.57, 2.6.1.9), encoded by Nhal_3183 or Nhal_3210 or Nhal_0352 or Nhal_2632 or MetaCyc_GHH2_3255_MONOMER.
- prephenate + NAD(+) <=> NADH(2-) + CO(2) + 3-(4-hydroxyphenyl)pyruvate in the intracellular. Prephenate:NAD+ oxidoreductase(decarboxylating) (EC 1.3.1.12, 1.3.1.43, 1.3.1.52), encoded by Nhal_2633 or MetaCyc_GHH2_2669_MONOMER.